1496.897 (emmamglass/PATHGENN): Sulfur metabolism
Organism: Clostridioides difficile
4 reactions and 6 genes.
The model file names no subsystems; reactions are grouped by the subsystem or pathway that their identifiers have in BiGG, VMH, KEGG or MetaCyc, so a group may be only a fragment of its pathway.
The model names genes by KEGG entries, such as dal:Dalk_4207. These are probably homologs, not this organism's own genes.

reaction | equation | compartment | EC | gene rule | PMID
dimethyl sulfide:menaquinone oxidoreductase | Methyl sulfide + H2O + mql7 ⇌ DMSO + Menaquinol | cytosol | 1.8.5.3 | dal:Dalk_4207 or vfi:VF_A0081 | -
alkanesulfonate, reduced-FMN:oxygen oxidoreductase | Alkanesulfonate + O2 + FMNH2 ⇌ H2O + FMN + Sulfite + RCHO | cytosol | 1.14.14.5 | pam:PANA_1376 | -
thiosulfate:cyanide sulfurtranserase | HCN + H2S2O3 ⇌ Thiocyanate + H+ + Sulfite | cytosol | 2.8.1.1 | cdf:CD630_15350 | -
3'-Phospho-5'-Adenylyl Sulfate 3'-Phosphohydrolase | H2O + 3-phosphoadenylylsulfate → Phosphate + APS | cytosol | 3.1.3.7 | oho:Oweho_1258 or pdf:CD630DERM_13110 | -